# DNA replication - Helicobacter pylori Shi417
KEGG pathway hhr03030
Organism: Helicobacter pylori Shi417 (Prokaryotes > Bacteria > Campylobacterota > Helicobacter)
Genes are placed on KEGG's reference pathway by orthology. The organism may not use every step.
Class: Genetic Information Processing > Replication and repair

Genes:
* HPSH417_07740: DNA polymerase III subunit epsilon [K02342; EC 2.7.7.7]
* dnaE (HPSH417_07105): DNA polymerase III subunit alpha [K02337; EC 2.7.7.7]
* HPSH417_03440: DNA polymerase III subunits gamma and tau [K02343; EC 2.7.7.7]
* HPSH417_06035: DNA polymerase III subunit delta' [K02341; EC 2.7.7.7]
* HPSH417_06125: DNA polymerase III subunit delta [K02340; EC 2.7.7.7]
* HPSH417_02385: DNA polymerase III subunit beta [K02338; EC 2.7.7.7]
* HPSH417_06695: replicative DNA helicase [K02314; EC 5.6.2.3]
* dnaG (HPSH417_00045): DNA primase [K02316; EC 2.7.7.101]
* HPSH417_06110: single-stranded DNA-binding protein [K03111]
* rnhA (HPSH417_03200): ribonuclease H [K03469; EC 3.1.26.4]
* rnhB (HPSH417_06500): ribonuclease HII [K03470; EC 3.1.26.4]
* ligA (HPSH417_02960): NAD-dependent DNA ligase LigA [K01972; EC 6.5.1.2]
